One subsystem of SRR9274826.asm1 (Gibbons-Lab/2021_microbiome_course_data), a genome-scale metabolic model of an organism or community that the file does not name: 4 reactions and 5 genes.
The model file names no subsystems; reactions are grouped by the subsystem or pathway that their identifiers have in BiGG, VMH, KEGG or MetaCyc, so a group may be only a fragment of its pathway.

- L-Malate + Nicotinamide adenine dinucleotide phosphate => CO2 + Nicotinamide adenine dinucleotide phosphate - reduced + Pyruvate in the cytosol. Malic enzyme (NADP) (EC 1.1.1.40), encoded by k141_18_131.
- H2O + Diphosphate => H+ + 2 Phosphate in the cytosol. Inorganic diphosphatase (EC 3.6.1.1), encoded by k141_18_83 or k141_45_16 or k141_46_47.
- H2O + Inorganic triphosphate => H+ + Phosphate + Diphosphate in the cytosol. Inorganic triphosphatase (EC 3.6.1.25), encoded by k141_18_83 or k141_45_16.
- CO2 + H2O + Phosphoenolpyruvate => H+ + Oxaloacetate + Phosphate in the cytosol. Phosphoenolpyruvate carboxylase (EC 4.1.1.31), encoded by k141_7_34.

Genes: k141_18_131, k141_18_83, k141_45_16, k141_46_47, k141_7_34

Subsystem: Anaplerotic Reactions